A KEGG organism pathway
Organism: Buteo buteo (common buzzard) (Eukaryotes > Animals > Birds > Accipitriformes)
Projected from a reference pathway through KEGG orthologs, so not all of it need apply to this organism.
Only part of this genome's gene assignments is listed here.

[Reactions]
epsilon-Caprolactone => 6-Hydroxyhexanoic acid. epsilon-Caprolactone + H2O <=> 6-Hydroxyhexanoic acid (R03751, EC 3.1.1.17). Catalysed by gluconolactonase: RGN (142044599), 142044615.
6-Hydroxyhexanoic acid => Adipate semialdehyde. 6-Hydroxyhexanoic acid + NADP+ <=> Adipate semialdehyde + NADPH + H+ (R05231, EC 1.1.1.2). Catalysed by alcohol dehydrogenase (NADP+): AKR1A1 (142035168).
1-Hydroxymethylnaphthalene => 1-Naphthaldehyde. 1-Hydroxymethylnaphthalene + NAD+ <=> 1-Naphthaldehyde + NADH + H+ (R06917, EC 1.1.1.1). Catalysed by S-(hydroxymethyl)glutathione dehydrogenase / alcohol dehydrogenase: 142032580.
(2-Naphthyl)methanol => 2-Naphthaldehyde. (2-Naphthyl)methanol + NAD+ <=> 2-Naphthaldehyde + NADH + H+ (R06927, EC 1.1.1.1). Catalysed by S-(hydroxymethyl)glutathione dehydrogenase / alcohol dehydrogenase: 142032580.

Name of this pathway: Degradation of aromatic compounds - Buteo buteo (common buzzard)
KEGG pathway bbut01220
Class: Pathway map
